One subsystem of Results_151012_glucose_0.25_iMM904_NADcorrected_1127_FTHFLm_g_m_n_c (tlawrence3/Tasmanian-Devil), a genome-scale metabolic model of Saccharomyces cerevisiae S288C: 5 reactions and 7 genes.
The model file names no subsystems; reactions are grouped by the subsystem or pathway that their identifiers have in BiGG, VMH, KEGG or MetaCyc, so a group may be only a fragment of its pathway.

- O Acetyl L serine -> Acetate + L_Cysteine in the cytosol. Cysteine synthase (EC 2.5.1.47, 2.5.1.65), encoded by MCY1 [YGR012W].
- AMP <-> Adenosine 5 phosphosulfate in the cytosol. Sulfate adenylyltransferase  ADP (EC 2.7.7.5), encoded by APA1 [YCL050C].
- Adenosine 5 phosphosulfate -> 3 Phosphoadenylyl sulfate in the cytosol. Adenylyl-sulfate kinase (EC 2.7.1.25), encoded by MET14 [YKL001C].
- 3 Phosphoadenylyl sulfate + Reduced_thioredoxin -> Adenosine 3 5 bisphosphate + Oxidized_thioredoxin in the cytosol. Phosphoadenylyl-sulfate reductase (thioredoxin) (EC 1.8.4.8), encoded by (MET16 [YPR167C] and TRX1 [YLR043C]) or (MET16 [YPR167C] and TRX2 [YGR209C]).
- Adenosine 3 5 bisphosphate -> AMP in the cytosol. 3',5'-bisphosphate nucleotidase (EC 3.1.3.7, 3.1.3.97), encoded by MET22 [YOL064C].

Genes: MET14, MET22, MCY1, MET16, TRX1, TRX2, APA1

Subsystem: Cysteine Metabolism